Biosynthesis of various siderophores - Photorhabdus laumondii subsp. laumondii DSPV002N
KEGG pathway plum00975
Organism: Photorhabdus laumondii subsp. laumondii DSPV002N (Prokaryotes > Bacteria > Enterobacteria > Photorhabdus)
Projected from a reference pathway through KEGG orthologs, so not all of it need apply to this organism.
Only part of this genome's gene assignments is listed here.
Class: Metabolism > Biosynthesis of other secondary metabolites

[Reactions]
Links L-Aspartate 4-semialdehyde and L-2,4-Diaminobutanoate. L-Glutamate + L-Aspartate 4-semialdehyde <=> 2-Oxoglutarate + L-2,4-Diaminobutanoate (R06977, EC 2.6.1.76). Catalysed by diaminobutyrate-2-oxoglutarate transaminase: A4R40_17590, A4R40_21140.
Links L-2,4-Diaminobutanoate and 1,3-Diaminopropane. L-2,4-Diaminobutanoate <=> 1,3-Diaminopropane + CO2 (R07650, EC 4.1.1.86). Catalysed by L-2,4-diaminobutyrate decarboxylase: A4R40_22940.
Cadaverine + FADH2 + Oxygen <=> N-Hydroxycadaverine + FAD + H2O (R13598, EC 1.14.13.-). Catalysed by putrescine/cadaverine/1,3-diaminopropane N-hydroxylase: A4R40_22945.

[Other genes on the map]
A4R40_21135: hypothetical protein [K10531; EC 1.14.13.195, 1.14.13.196]
A4R40_21165: hypothetical protein [K10531; EC 1.14.13.195, 1.14.13.196]
